One subsystem of AGORA2 Helicobacter pylori NAK7, a genome-scale metabolic model of Helicobacter pylori NAK7, version 2.01: 4 reactions and 3 genes.
Reactions are grouped by the subsystem they have in other AGORA2 strains.

reaction | equation | compartment | EC | gene rule | PMID
Propanoate:CoA ligase (AMP-forming) irreversible | ATP + proton + Propionate -> Propinol adenylate + Diphosphate | cytoplasm | - | H047_RS0100345 or WP_024111772.1 | -
Propinol Adenylate:Coa Ligase (AMP-Forming) Ec:6.2.1.17 Ec:6.2.1.1 | Propinol adenylate + Coenzyme A <-> AMP + proton + Propanoyl-CoA | cytoplasm | 6.2.1.17 | WP_024111772.1 or H047_RS0100345 | -
Isocitrate:NADP+ Oxidoreductase (Decarboxylating) Ec:1.1.1.42 | Isocitrate + Nicotinamide adenine dinucleotide phosphate <-> oxalatosuccinate(3-) + proton + Nicotinamide adenine dinucleotide phosphate - reduced | cytoplasm | 1.1.1.42 | H047_RS0106445 | -
Oxalosuccinate:NADP+ Oxidoreductase (Decarboxylating) Ec:1.1.1.42 | oxalatosuccinate(3-) + proton -> 2-Oxoglutarate + Carbon dioxide | cytoplasm | 1.1.1.42 | H047_RS0106445 | -

Subsystem: Unassigned